One subsystem of AGORA2 Acinetobacter baumannii AB 2009 04 02 7, a genome-scale metabolic model of Acinetobacter baumannii AB 2009 04 02 7, version 2.01: 22 reactions and 28 genes.

1. Aminoacetone:Oxygen Oxidoreductase (Deaminating) (Flavin-Containing), EC 1.4.3.21, 1.4.3.4, 1.4.3.6
   ammonioacetone + H2O + O2 => Hydrogen peroxide + methylglyoxal + Ammonium  (cytosol)
   Genes: B760_RS0100075

2. aspartate kinase, irreversible
   L-aspartate + ATP => 4-Phospho-L-aspartate + ADP  (cytosol)
   Genes: 1221264.3.2544.peg

3. aspartate-semialdehyde dehydrogenase, EC 1.2.1.11
   L-Aspartate 4-semialdehyde + NADP+ + phosphate <=> 4-Phospho-L-aspartate + H+ + NADPH  (cytosol)
   Genes: 1221264.3.3286_2.peg

4. choline dehydrogenase, EC 1.1.1.-, 1.1.1.1
   Choline + NAD+ => betaine aldehyde + H+ + NADH  (cytosol)
   Genes: B760_RS0103990

5. betaine-aldehyde dehydrogenase, EC 1.2.1.8
   betaine aldehyde + H2O + NAD+ => glycine betaine + 2 H+ + NADH  (cytosol)
   Genes: B760_RS0103985

6. betaine-aldehyde dehydrogenase, EC 1.2.1.8
   betaine aldehyde + H2O + NADP+ => glycine betaine + 2 H+ + NADPH  (cytosol)
   Genes: B760_RS0103985

7. pro-D[c]:oxygen oxidoreductase (deaminating), EC 1.4.3.3
   O2 + D-proline => 1-pyrroline-2-carboxylate + Hydrogen peroxide + H+  (cytosol)
   Genes: B760_RS0116565

8. glycerate dehydrogenase, EC 1.1.1.29
   H+ + 3-hydroxypyruvate + NADH <=> D-glycerate + NAD+  (cytosol)
   Genes: B760_RS0105445

9. Glycerate dehydrogenase (NADP), EC 1.1.1.79, 1.1.1.81
   H+ + 3-hydroxypyruvate + NADPH <=> D-glycerate + NADP+  (cytosol)
   Genes: B760_RS0105445

10. homoserine dehydrogenase (NADH), EC 1.1.1.3
   L-homoserine + NAD+ <=> L-Aspartate 4-semialdehyde + H+ + NADH  (cytosol)
   Genes: 1221264.3.1800.peg or 1221264.3.3628.peg

11. homoserine dehydrogenase (NADPH), EC 1.1.1.3
   L-homoserine + NADP+ <=> L-Aspartate 4-semialdehyde + H+ + NADPH  (cytosol)
   Genes: 1221264.3.1800.peg or 1221264.3.3628.peg

12. homoserine kinase, EC 2.7.1.39
   ATP + L-homoserine => ADP + H+ + O-phosphonato-L-homoserine(2-)  (cytosol)
   Genes: 1221264.3.3122_6.peg

13. Threonine Synthase, EC 4.2.3.1
   H2O + O-phosphonato-L-homoserine(2-) => phosphate + L-threonine  (cytosol)
   Genes: 1221264.3.3627.peg

14. L-Threonine Deaminase, EC 4.3.1.19
   L-threonine => 2-Oxobutanoate + Ammonium  (cytosol)
   Genes: 1221264.3.1127_2.peg or 1221264.3.1128_2.peg or 1221264.3.1258_3.peg or 1221264.3.1331_2.peg

15. 3-Phospho-D-glycerateNAD+ 2-oxidoreductase, EC 1.1.1.95
   3-Phospho-D-glycerate + NAD+ <=> 3-phosphonatooxypyruvate(3-) + H+ + NADH  (cytosol)
   Genes: 1221264.3.1428.peg

16. Phosphoserine Transaminase, EC 2.6.1.52
   3-phosphonatooxypyruvate(3-) + L-glutamate => 2-Oxoglutarate + O-Phospho-L-serine  (cytosol)
   Genes: 1221264.3.977_2.peg

17. Phosphoserine Phosphatase (L-Serine), EC 3.1.3.3
   H2O + O-Phospho-L-serine => phosphate + L-serine  (cytosol)
   Genes: 1221264.3.1155_4.peg or 1221264.3.1350_4.peg or 1221264.3.176_4.peg or 1221264.3.436_4.peg or 1221264.3.722_4.peg

18. Glycine Hydroxymethyltransferase, Reversible, EC 2.1.2.1
   L-serine + 5,6,7,8-Tetrahydrofolate <=> Glycine + H2O + 5,10-Methylenetetrahydrofolate  (cytosol)
   Genes: 1221264.3.1090.peg

19. glycine-cleavage complex, EC 1.4.4.2
   Glycine + H+ + Lipoylprotein => S-Aminomethyldihydrolipoylprotein + CO2  (cytosol)
   Genes: B760_RS0104900 or B760_RS0101960

20. glycine cleavage complex, EC 2.1.2.10
   S-Aminomethyldihydrolipoylprotein + 5,6,7,8-Tetrahydrofolate => Dihydrolipolprotein + 5,10-Methylenetetrahydrofolate + Ammonium  (cytosol)
   Genes: unknown gene and B760_RS0110235

21. glycine-cleavage complex, EC 1.8.1.4
   Dihydrolipolprotein + NAD+ => H+ + Lipoylprotein + NADH  (cytosol)
   Genes: B760_RS0109585 or ((B760_RS0104900 or B760_RS0101960) and B760_RS0110235) or unknown genes and B760_RS0110235)

22. d_Serine deaminase, EC 4.3.1.18
   D-serine => Ammonium + Pyruvate  (cytosol)
   Genes: B760_RS0108980

Genes: B760_RS0100075, 1221264.3.3286_2.peg, 1221264.3.2544.peg, B760_RS0103985, B760_RS0103990, B760_RS0116565, B760_RS0104900, B760_RS0101960, B760_RS0110235, B760_RS0109585, 1221264.3.1090.peg, B760_RS0105445, 1221264.3.1800.peg, 1221264.3.3628.peg, 1221264.3.3122_6.peg, 1221264.3.1428.peg, 1221264.3.977_2.peg, 1221264.3.1155_4.peg, 1221264.3.1350_4.peg, 1221264.3.176_4.peg, 1221264.3.436_4.peg, 1221264.3.722_4.peg, B760_RS0108980, 1221264.3.1127_2.peg, 1221264.3.1128_2.peg, 1221264.3.1258_3.peg, 1221264.3.1331_2.peg, 1221264.3.3627.peg

Subsystem: Glycine, serine, alanine, and threonine metabolism